SRR9206332.asm1 (Gibbons-Lab/2021_microbiome_course_data): Propanoate metabolism
Organism: an organism or community that the file does not name
4 reactions and 2 genes.
The model file names no subsystems; reactions are grouped by the subsystem or pathway that their identifiers have in BiGG, VMH, KEGG or MetaCyc, so a group may be only a fragment of its pathway.

1. Acetyl-CoA synthase (propionate) (ACS2), EC 6.2.1.17
   ATP + CoA + Propionate (n-C3:0) → AMP + Propanoyl-CoA + Diphosphate  (cytosol)
   Genes: k141_3_173
   MetaNetX MNXR95222

2. PACPT_1
   CoA + Propionyladenylate ⇌ AMP + Propanoyl-CoA  (cytosol)
   Genes: k141_3_173

3. Propionyl-CoA carboxylase (PPCOAC), EC 6.4.1.3
   ATP + Bicarbonate + Propanoyl-CoA → ADP + H+ + (S)-Methylmalonyl-CoA + Phosphate  (cytosol)
   Genes: k141_41_104
   Rhea 23720, 23721; KEGG R01859; MetaNetX MNXR103100

4. APAT_1
   ATP + Propionate (n-C3:0) ⇌ Propionyladenylate + Diphosphate  (cytosol)
   Genes: k141_3_173